Gut microbiome atlas model msp_0463: Starch and sucrose metabolism
Organism: [Clostridium] sp. CAG:167 (metagenomic species pangenome msp_0463)
16 reactions.
The model file names no subsystems; reactions are grouped by the subsystem or pathway that their identifiers have in BiGG, VMH, KEGG or MetaCyc, so a group may be only a fragment of its pathway.

1. beta-D-Glucoside glucohydrolase, EC 3.2.1.21
   H2O + CELB => 2 beta-D-Glucose  (cytosol)

2. 1,4-beta-D-Glucan glucohydrolase, EC 3.2.1.74, 3.2.1.21
   H2O + CELB => 2 D-Glucose  (cytosol)

3. Amylomaltase (maltotriose), EC 2.4.1.25
   Maltose + Amylotriose <=> D-Glucose + Maltotetraose  (cytosol)

4. Amylomaltase (maltotetraose), EC 2.4.1.25
   Maltose + Maltotetraose <=> D-Glucose + Maltopentaose  (cytosol)

5. Amylomaltase (maltopentaose), EC 2.4.1.25
   Maltose + Maltopentaose <=> D-Glucose + Maltohexaose  (cytosol)

6. UDP-D-glucuronate carboxy-lyase, EC 4.1.1.35
   H+ + UDPglucuronate <=> CO2 + UDP-xylose  (cytosol)

7. UDPglucuronate 4-epimerase, EC 5.1.3.6
   UDPglucuronate <=> UDPgalacturonate  (cytosol)

8. beta-D-Glucose 1-phosphate 1,6-phosphomutase, EC 5.4.2.6
   beta-D-Glucose 1-phosphate <=> beta-D-Glucose 6-phosphate  (cytosol)

9. Protein-N(pai)-phosphohistidine:sugar N(pai)-phosphotransferase, EC 2.7.1.69
   H+ + Sucrose + Protein N-pros-phosphohistidine => 6-Phosphosucrose + Protein histidine  (cytosol)

10. Sucrose 6-phosphate fructohydrolase, EC 3.2.1.26
   H2O + 6-Phosphosucrose => D-glucose-6-phosphate + D-Fructose  (cytosol)

11. 1,4-alpha-D-Glucan:orthophosphate alpha-D-glucosyltransferase, EC 2.4.1.1
   Phosphate + H+ + Starch <=> Glucose-1-phosphate + Amylose  (cytosol)

12. ATP:alpha-D-glucose-1-phosphate adenyltransferase, EC 2.7.7.27
   ATP + Glucose-1-phosphate <=> PPi + ADPglucose  (cytosol)

13. Cyclomaltodextrin dextrin-hydrolase (decyclizing), EC 3.2.1.54
   H2O + Cyclomaltodextrin => Maltodextrin  (cytosol)

14. D-Glucoside glucohydrolase, EC 3.2.1.21
   H2O + D-Glucoside => D-Glucose + ROH  (cytosol)

15. 1,4-alpha-D-Glucan maltohydrolase, EC 3.2.1.2
   Starch => 4 D-Glucose + Maltose  (cytosol)

16. alpha-D-Glucoside glucohydrolase, EC 3.2.1.20
   H2O + Maltose => 2 D-Glucose  (cytosol)